One subsystem of Accumulibacter_sp__SK-11_SEED_model (sandialabs/RetSynth), a genome-scale metabolic model of an organism or community that the file does not name: 11 reactions and 12 genes.
The model file names no subsystems; reactions are grouped by the subsystem or pathway that their identifiers have in BiGG, VMH, KEGG or MetaCyc, so a group may be only a fragment of its pathway.

1. Isocitrate:NADP+ oxidoreductase (decarboxylating), EC 1.1.1.42
   NADP + Isocitrate ⇌ H+ + Oxalosuccinate + NADPH  (cytosol_0)
   Genes: kb|g.215461.CDS.57

2. Oxalosuccinate:NADP+ oxidoreductase (decarboxylating), EC 1.1.1.42
   H+ + Oxalosuccinate → CO2 + 2-Oxoglutarate  (cytosol_0)
   Genes: kb|g.215461.CDS.57

3. 2-Oxoglutarate:Thiamin diphosphate 2-oxidoreductase(decarboxylating, EC 1.2.4.2
   H+ + 2-Oxoglutarate + TPP → 3-Carboxy-1-hydroxypropyl-ThPP + CO2  (cytosol_0)
   Genes: kb|g.215461.CDS.1481

4. 3-Carboxy-1-hydroxypropyl-ThPP:lipoamde, EC 1.2.4.2
   Lipoamide + 3-Carboxy-1-hydroxypropyl-ThPP ⇌ S-Succinyldihydrolipoamide + TPP  (cytosol_0)
   Genes: kb|g.215461.CDS.1481

5. succinyl-CoA:enzyme N6-(dihydrolipoyl)lysine S-succinyltransferase, EC 2.3.1.61
   Dihydrolipoamide + Succinyl-CoA ⇌ S-Succinyldihydrolipoamide + CoA  (cytosol_0)
   Genes: kb|g.215461.CDS.1846

6. (S)-malate:NAD+ oxidoreductase, EC 1.1.1.37
   L-Malate + NAD ⇌ H+ + Oxaloacetate + NADH  (cytosol_0)
   Genes: kb|g.215461.CDS.1594

7. Citrate oxaloacetate-lyase ((pro-3S)-CH2COO- -> acetyl-CoA), EC 2.3.3.1
   Oxaloacetate + H2O + Acetyl-CoA → Citrate + H+ + CoA  (cytosol_0)
   Genes: kb|g.215461.CDS.1653 or kb|g.215461.CDS.1878

8. citrate hydro-lyase, EC 4.2.1.3
   Citrate ⇌ cis-Aconitate + H2O  (cytosol_0)
   Genes: (unknown gene and kb|g.215461.CDS.3358) or kb|g.215461.CDS.1858

9. isocitrate hydro-lyase, EC 4.2.1.3
   Isocitrate ⇌ cis-Aconitate + H2O  (cytosol_0)
   Genes: (unknown gene and kb|g.215461.CDS.3358) or kb|g.215461.CDS.1858

10. (S)-Malate hydro-lyase, EC 4.2.1.2
   L-Malate ⇌ H2O + Fumarate  (cytosol_0)
   Genes: kb|g.215461.CDS.2551 or kb|g.215461.CDS.1020

11. Succinate:CoA ligase (ADP-forming), EC 6.2.1.4
   Succinate + ATP + CoA ⇌ Succinyl-CoA + Phosphate + ADP  (cytosol_0)
   Genes: kb|g.215461.CDS.1225 and kb|g.215461.CDS.1371

Genes: kb|g.215461.CDS.57, kb|g.215461.CDS.1594, kb|g.215461.CDS.3358, kb|g.215461.CDS.1858, kb|g.215461.CDS.1481, kb|g.215461.CDS.2551, kb|g.215461.CDS.1020, kb|g.215461.CDS.1653, kb|g.215461.CDS.1878, kb|g.215461.CDS.1225, kb|g.215461.CDS.1371, kb|g.215461.CDS.1846

Subsystem: Citrate cycle (TCA cycle)